Phenylalanine metabolism in Homo sapiens
Subsystem of matlab (sysbiolux/ISB705MetabolicNetworkModeling), a genome-scale metabolic model of Homo sapiens. It holds 36 reactions and 33 genes.

1. Phenylalanine Transaminase, Mitochondrial (PHETA1m), EC 2.6.1.58
   2-Oxoglutarate + L-Phenylalanine ⇌ L-Glutamate + Keto-Phenylpyruvate  (mitochondrion)
   Genes: TAT or GOT2

2. L-Phenylalanine, Tetrahydrobiopterin:Oxygen Oxidoreductase (4-Hydroxylating) (PHETHPTOX2), EC 1.14.16.1
   Oxygen + 5,6,7,8-Tetrahydrobiopterin + L-Phenylalanine → L-Tyrosine + 4A-Hydroxytetrahydrobiopterin  (cytosol)
   Genes: PAH
   Evidence: PMID 10727395, 9450897
   Note: SAB  unlumped form of PHETHPTOX according to PMID 10727395

3. L-Tyrosine, Tetrahydrobiopterin:Oxygen Oxidoreductase (3-Hydroxylating) (HMR_6728), EC 1.14.16.2
   Oxygen + 5,6,7,8-Tetrahydrobiopterin + L-Tyrosine → H2O + L-Dopa + 6,7-Dihydrobiopterin  (cytosol)
   Genes: TH

4. HMR 6876 (HMR_6876)
   2-Carboxy-2,3-Dihydro-5,6-Dihydroxyindole + L-Dopaquinone ⇌ L-Dopa + L-Dopachromate  (cytosol)
   Evidence: PMID 11744399

5. L-Tyrosine:Oxygen Oxidoreductase (HMR_6729), EC 1.14.18.1
   Oxygen + 2 H+ + L-Tyrosine → H2O + L-Dopa  (cytosol)
   Genes: TYR

6. L-Tyrosine:Oxygen Oxidoreductase (Deaminating) (HMR_6770), EC 1.4.3.2
   H2O + Oxygen + L-Tyrosine → Hydrogen Peroxide + Ammonium + 3-(4-Hydroxyphenyl)Pyruvate  (cytosol)
   Genes: IL4I1
   Evidence: PMID 15865, 3207426, 4396841, 7719646, 7999802

7. (R)-4-Hydroxyphenyllactate Dehydrogenase (HMR_6782), EC 1.1.1.222, 1.1.1.237
   H+ + NADH + 3-(4-Hydroxyphenyl)Pyruvate → NAD+ + 3-(4-Hydroxyphenyl)Lactate  (cytosol)

8. L-Tyrosine, L-Dopa:Oxygen Oxidoreductase (HMR_6874), EC 1.14.18.1
   Oxygen + L-Tyrosine → H2O + L-Dopaquinone  (cytosol)
   Genes: TYR

9. L-Phenylalanine Carboxy-Lyase (PHYCBOXL), EC 4.1.1.28
   H+ + L-Phenylalanine → CO2 + 2-Phenylethanaminium  (cytosol)
   Genes: DDC

10. Phenethylamine Oxidase (PEAMNO), EC 1.4.3.6
   H2O + Oxygen + 2-Phenylethanaminium → Hydrogen Peroxide + Ammonium + Phenylacetaldehyde  (cytosol)
   Genes: AOC2 or MAOA or AOC1 or MAOB or AOC2
   Evidence: PMID 10389141, 15035803, 8920635, 9653080
   Note: JLR- Kegg reaction R02613

11. Phenylacetaldehyde:NAD+ Oxidoreductase Phenylalanine Metabolism Styrene Degradation (r0545), EC 1.2.1.5
   H2O + NAD+ + Phenylacetaldehyde → 2 H+ + NADH + Phenylacetate  (cytosol)
   Genes: ALDH3B1 or ALDH3A1 or ALDH3B2 or ALDH1A3
   Evidence: PMID 15230339

12. Phenylacetate Coenzyme A Ligase (PACCOAL), EC 6.2.1.30
   ATP + CoA + Phenylacetate → AMP + Diphosphate + Phenylacetyl Coenzyme A  (cytosol)

13. Phenylacetyl Coenzyme A:L-Glutamine Alpha-N-Phenylacetyltransferase (PHACCOAGLNAC), EC 2.3.1.14
   L-Glutamine + Phenylacetyl Coenzyme A → CoA + (2S)-4-Carbamoyl-2-(2-Phenylacetamido)Butanoate  (cytosol)

14. Aldehyde:NADP+ Oxidoreductase Phenylalanine Metabolism (r0547), EC 1.2.1.5
   H2O + NADP+ + Phenylacetaldehyde ⇌ 2 H+ + NADPH + Phenylacetate  (cytosol)
   Genes: ALDH3B1 or ALDH3A1 or ALDH3B2 or ALDH1A3
   Evidence: PMID 17379813, 18621017

15. Formation of Phenyl-Lactate (PHLAC), EC 1.1.1.28
   NAD+ + Phenyllactate ⇌ H+ + NADH + Keto-Phenylpyruvate  (cytosol)
   Note: L-3-Phenyllactic acid (or PLA) is a chiral aromatic compound involved in phenylalanine metabolism. It is likely produced from phenylpyruvate via the action of lactate dehydrogenase. The D-form of this organic acid is typically derived from bacterial sources while the L-form is almost certainly endogenous. Levels of phenyllactate are normally very low in blood or urine. High levels of PLA in the urine or blood are often indicative of phenylketonuria (PKU) and hyperphenylalaninemia (HPA).

16. Phenylpyruvate:Oxygen Oxidoreductase (Hydroxylating, Decarboxylating) (PPOR), EC 1.13.11.27
   Oxygen + Keto-Phenylpyruvate → CO2 + 2-Hydroxyphenylacetate  (cytosol)
   Genes: HPD

17. Phenylalanine Transaminase (PHETA1), EC 2.6.1.58
   2-Oxoglutarate + L-Phenylalanine ⇌ L-Glutamate + Keto-Phenylpyruvate  (cytosol)
   Genes: GOT1

18. Hydroxylation of 3- (3-Hydroxyphenyl)Propionate (3HPPPNOHc), EC 3.1.1.4
   Oxygen + H+ + NADPH + 3-(3-Hydroxy-Phenyl)Propionate → H2O + NADP+ + 3-(3-Hydroxy-Phenyl)Propionate Hydroxy Derivative  (cytosol)
   Evidence: PMID 11375750
   Note: The findings demonstrate that most of the flavonoids studied become glucuronidated on absorption through the jejunum (and ileum), and this occurs after first being deglycosylated in the case of administered natural flavonoid glycosides [49]. The understanding of the biotransformation of flavonoids in the small intestine and the liver and that of their absorbed colonic metabolites is crucial for their bioactivity. The most common routes of metabolism are likely to be oxidation, reduction or hydrolysis, followed by conjugation reactions, or several competing pathways. Conjugation of hydroxyl gro

19. Glucuronidation of 3- (3-Hydroxyphenyl)Propionate Hydroxy Derivative (3HPPPNOHGLUCc)
   Uridine-5'-Diphosphate-Glucuronate + 3-(3-Hydroxy-Phenyl)Propionate Hydroxy Derivative → H+ + Uridine Diphosphate + 3-(3-Hydroxy-Phenyl)Propionate Hydroxy Derivative Glucuronide  (cytosol)
   Evidence: PMID 11375750
   Note: The findings demonstrate that most of the flavonoids studied become glucuronidated on absorption through the jejunum (and ileum), and this occurs after first being deglycosylated in the case of administered natural flavonoid glycosides [49]. The understanding of the biotransformation of flavonoids in the small intestine and the liver and that of their absorbed colonic metabolites is crucial for their bioactivity. The most common routes of metabolism are likely to be oxidation, reduction or hydrolysis, followed by conjugation reactions, or several competing pathways. Conjugation of hydroxyl gro

20. Phenylacetate Coenzyme A Ligase, Mitochondrial (PACCOALm)
   CoA + ATP + Phenylacetate → AMP + Diphosphate + Phenylacetyl Coenzyme A  (mitochondrion)
   Note: No evidence found for such reaction, added for resolving deadend. Taken from the cytosolic version of the phenylacetate-CoA ligase reaction.

21. Glycine-N-Acetyltransferase (GLYNATm)
   Glycine + Phenylacetyl Coenzyme A ⇌ H+ + CoA + Phenylacetylglycine  (mitochondrion)
   Genes: GLYAT
   Evidence: PMID 18854818, 21591676
   Note: AH: The glycine-N-acyltransferase protein (GLYAT, gene ID 10249) conjugates glycine with acyl-CoA substrates in the mitochondrial. The protein is thought to be important in the detoxification of endogenous and xenobiotic acyl-CoAs. Two transcript variants encoding different isoforms have been found for this gene (NCBI Gene). Phenylacetylglycine (PAG) is a common mammalian-microbial co-metabolite. Somewhat debated in human, appears to be confused with phenylacetylglutamine sometimes (HMDB).

22. L-Metanephrine:Oxygen Oxidoreductase (Deaminating) (Flavin-Containing) (HMR_6747), EC 1.4.3.4
   H2O + Oxygen + Metanephrine → Hydrogen Peroxide + 3-Methoxy-4-Hydroxyphenylglycolaldehyde + Methylammonium  (cytosol)
   Genes: MAOB or MAOA

23. Catechol O-Methyltransferase (HMR_6755), EC 2.1.1.6
   S-Adenosyl-L-Methionine + 3,4-Dihydroxymandelate ⇌ H+ + S-Adenosyl-L-Homocysteine + 3-Methoxy-4-Hydroxymandelate  (cytosol)
   Genes: COMT or LRTOMT

24. 4-Coumarate:Coa Ligase (AMP-Forming) (HMR_6784), EC 6.2.1.12
   ATP + CoA + Trans-4-Coumarate → AMP + Diphosphate + P-Coumaroyl Coenzyme A  (cytosol)

25. HMR 6785 (HMR_6785), EC 2.7.1.-
   H2O + NAD+ + CoA + P-Coumaroyl Coenzyme A → H+ + NADH + Acetyl Coenzyme A + 4-Hydroxybenzoyl Coenzyme A  (cytosol)

26. 4-Hydroxybenzoyl Coenzyme A Hydrolase (HMR_6786), EC 3.1.2.23
   H2O + 4-Hydroxybenzoyl Coenzyme A → H+ + CoA + 4-Hydroxybenzoate  (cytosol)

27. Aldehyde Dehydrogenase [NAD (P)+] (HMR_6790), EC 1.2.1.5
   H2O + NAD+ + (4-Hydroxyphenyl)Acetaldehyde → 2 H+ + NADH + 4-Hydroxyphenylacetate  (cytosol)
   Genes: ALDH3B1 or ALDH3A1 or ALDH3B2 or ALDH1A3

28. Thyroxine 5'-Deiodinase (HMR_6826), EC 1.97.1.10, 1.97.1.11
   NADP+ + Iodide + 3,3-Diiodo-L-Thyronine ⇌ NADPH + 3,3,5-Triiodo-L-Thyronine  (cytosol)
   Genes: DIO3 or DIO2 or DIO1

29. L-Thyroxine Iodohydrolase (Reducing) (HMR_6854), EC 1.97.1.10
   NADP+ + Iodide + 3,3,5-Triiodo-L-Thyronine ⇌ NADPH + L-Thyroxine  (cytosol)
   Genes: DIO2 or DIO1

30. Thyroxine 5'-Deiodinase (HMR_6834), EC 1.97.1.10
   NADP+ + Iodide + 3,3-Diiodo-L-Thyronine ⇌ NADPH + 3,3',5'-Triiodothyronine  (cytosol)
   Genes: DIO2 or DIO1

31. HMR 6838 (HMR_6838), EC 2.8.2.-
   3'-Phosphoadenylyl Sulfate + 3,3',5'-Triiodothyronine → H+ + Adenosine 3,5-Bismonophosphate + Triiodothyronine Sulfate  (cytosol)
   Genes: SULT1B1 or SULT1C2 or SULT1A3
   Evidence: PMID 10199779, 9463486, 8767510, 11397879, 12039030

32. Steryl-Sulfatase (HMR_6839), EC 3.1.6.2
   H2O + Triiodothyronine Sulfate → H+ + Sulfate + 3,3',5'-Triiodothyronine  (cytosol)
   Genes: STS
   Evidence: PMID 3988241, 8767510, 2765556, 7263841, 11861502

33. HMR 6844 (HMR_6844), EC 2.8.2.-
   3'-Phosphoadenylyl Sulfate + 3,5-Diiodo-L-Thyronine → H+ + Adenosine 3,5-Bismonophosphate + 3,5-Diiodo-L-Thyronine 4-O-Sulfate  (cytosol)
   Genes: SULT1B1 or SULT1C2 or SULT1A3
   Evidence: PMID 10199779, 9463486, 8767510, 11397879, 12039030

34. HMR 6850 (HMR_6850), EC 2.8.2.-
   3'-Phosphoadenylyl Sulfate + 3-Monoiodo-L-Thyronine → H+ + Adenosine 3,5-Bismonophosphate + 3-Monoiodo-L-Thyronine 4-O-Sulfate  (cytosol)
   Genes: SULT1B1 or SULT1C2 or SULT1A3
   Evidence: PMID 10199779, 9463486, 8767510, 11397879, 12039030

35. L-Phenylalanine:Oxygen Oxidoreductase (Decarboxylating) (HMR_7628), EC 1.11.1.7
   Oxygen + L-Phenylalanine → H2O + CO2 + 2-Phenylacetamide  (cytosol)
   Genes: PRDX6 or EPX or PXDN or PXDNL or LPO

36. 2-Phenylacetamide Amidohydrolase (HMR_7756), EC 3.5.1.4
   H2O + 2-Phenylacetamide → Ammonium + Phenylacetate  (cytosol)
   Genes: FAAH2